De Novo Triacylglycerol Biosynthesis TG(i-22:0/10:0/a-21:0) (PW166724)

Organism: Bos taurus
Category: Metabolic
Propagated by homology from PW042499

Description
A triglyceride (TG, triacylglycerol, TAG, or triacylglyceride) is an ester derived from glycerol and three fatty acids. Triglycerides are the main constituents of body fat in humans and other animals, as well as vegetable fat. They are also present in the blood to enable the bidirectional transference of adipose fat and blood glucose from the liver, and are a major component of human skin oils. (Wikipedia) De novo biosynthesis of triglycerides is also known as the phosphatidic acid pathway, and it is mainly associated with the liver and adipose tissue. All membrane-localized enzymes are coloured dark green in the image. First, dihydroxyacetone phosphate (or glycerone phosphate) from glycolysis is used by the cytosolic enzyme glycerol-3-phosphate dehydrogenase [NAD(+)] to synthesize sn-glycerol 3-phosphate. Second, the mitochondrial outer membrane enzyme glycerol-3-phosphate acyltransferase esterifies an acyl-group to the sn-1 position of sn-glycerol 3-phosphate to form 1-acyl-sn-glycerol 3-phosphate (lysophosphatidic acid or LPA). The next three steps are localized to the endoplasmic reticulum membrane. The enzyme 1-acyl-sn-glycerol-3-phosphate acyltransferase converts LPA into phosphatidic acid (1,2-diacyl-sn-glycerol 3-phosphate) by esterifying an acyl-group to the sn-2 position of the glycerol backbone. Next, magnesium-dependent phosphatidate phosphatase catalyzes the conversion of phosphatidic acid into diacylglycerol. Last, the enzyme diacylglycerol O-acyltransferase synthesizes triacylglycerol from diacylglycerol and a fatty acyl-CoA.

Proteins
Glycerol-3-phosphate dehydrogenase [NAD(+)], cytoplasmic (GPD1, Q5EA88)

Metabolites
Anteisoheneicosanoyl-CoA; Coenzyme A; Decanoyl-CoA; DG(i-22:0/10:0/0:0); Dihydroxyacetone phosphate; Glycerol 3-phosphate; Hydrogen Ion; Isodocosanoyl-CoA; LysoPA(i-22:0/0:0); NAD; NADH; PA(i-22:0/10:0); Phosphate; TG(i-22:0/10:0/a-21:0); Water

Reactions among these elements
1. Dihydroxyacetone phosphate + NADH => Glycerol 3-phosphate + NAD; catalysed by Glycerol-3-phosphate dehydrogenase [NAD(+)], cytoplasmic (GPD1)
2. Isodocosanoyl-CoA + Glycerol 3-phosphate => Coenzyme A + LysoPA(i-22:0/0:0); catalysed by Glycerol-3-phosphate acyltransferase (GNPAT)
3. LysoPA(i-22:0/0:0) + Decanoyl-CoA => Coenzyme A + PA(i-22:0/10:0); catalysed by 1-Acyl-sn-glycerol-3-phosphate acyltransferase
4. PA(i-22:0/10:0) + Water => DG(i-22:0/10:0/0:0) + Phosphate; catalysed by Phosphatidate phosphatase
5. DG(i-22:0/10:0/0:0) + Anteisoheneicosanoyl-CoA => TG(i-22:0/10:0/a-21:0) + Coenzyme A; catalysed by Diacylglycerol O-acyltransferase